One subsystem of skm_prot (Jeanne-Got/conquests), a genome-scale metabolic model of an organism or community that the file does not name: 129 reactions.
The model file names no subsystems; reactions are grouped by the subsystem or pathway that their identifiers have in BiGG, VMH, KEGG or MetaCyc, so a group may be only a fragment of its pathway.

Boundary reactions, extracellular space, leaves the system: 4-hydroxyphenylacetate; 5-methyltetrahydrofolate(2-); L-arabinitol; acetate; acetoacetate; acetaldehyde; adenosine; 2-oxoglutarate(2-); L-arabinose; biotinate; calcium(2+); choline; citrate(3-); chloride; carbon dioxide; (R)-carnitine; cytosine; 2'-deoxycytidine; glycochenodeoxycholate; 2'-deoxyguanosine; dopaminium(1+); 2-deoxy-D-ribose; 2'-deoxyuridine; ethanol; formate; D-glucosamine; glycocholate; L-glutamine; glycerol; glycogen, structure 2 (glycogenin-1,6-{7[1,4-Glc], 4[1,4-Glc]}); glycogen, structure 4 (glycogenin-1,6-{2[1,4-Glc], [1,4-Glc]}); guanosine; glutathione disulfide(2-); glutathionate(1-); proton; hydrogen peroxide; hyaluronic acid; 3-(4-deoxy-beta-D-gluc-4-enosyluronic acid)-N-acetyl-D-glucosamine; hydrogencarbonate; histaminium; myo-inositol; inosine; (R)-lactate; (S)-lactate; lactose; gamma-linolenate; maltose; alpha-maltotriose; D-mannose; methanol; nicotinic acid; nicotinamide; ammonium; ornithine; oxalate(2-); ferroheme b; pantothenic acid; propionate; pyridoxaminium(1+); pyridoxal; pyridoxine; pyruvate; riboflavin; sulfate; starch, structure 2 (1,6-{2[1,4-Glc], [1,4-Glc]}); succinate(2-); (6S)-5,6,7,8-tetrahydrofolate(2-); thiamine(1+); uracil; Urea; xylitol; formaldehyde; 1,4-butanediammonium; pyridoxal 5'-phosphate(2-); spermidine(3+); 3-methyl-2-oxovalerate; 5'-S-methyl-5'-thioadenosine; (S)-malate(2-); fumarate(2-); sn-glycerol 3-phosphate(2-); fluvastatin; Copper; Zinc; Starch n=1200 repeat units (300 repeat units amylose, 900 repeat units amylopectin, corresponds to potatoe starch); D-Mannitol; cobamamide; Manganese.

Boundary reactions, extracellular space, both ways: L-alanine; L-argininium(1+); L-asparagine; L-aspartate(1-); butyrate; cholesterol; L-cysteine; iron(2+); iron(3+); folic acid; D-fructose; D-galactose; L-glutamate(1-); glycine; water; palmitate; L-histidine; L-isoleucine; potassium(1+); L-leucine; linoleate; alpha-linolenate; L-lysinium(1+); L-methionine; sodium(1+); dioxygen; stearate; oleate; L-phenylalanine; hydrogenphosphate; L-proline; L-serine; starch, structure 1 (1,6-{7[1,4-Glc], 4[1,4-Glc]}); sucrose; L-threonine; L-tryptophan; myristate; L-tyrosine; L-valine; dodecanoate; S-adenosyl-L-homocysteine; Magnesium.

Subsystem: Exchange/demand reaction